One subsystem of Lactobacillus salivarius strain AH43348 (Tjmoutinho/Lactobacillus), a genome-scale metabolic model of Ligilactobacillus salivarius: 4 reactions and 4 genes.
The model file names no subsystems; reactions are grouped by the subsystem or pathway that their identifiers have in BiGG, VMH, KEGG or MetaCyc, so a group may be only a fragment of its pathway.

reaction | equation | compartment | EC | gene rule | PMID
rxn04779 | H2O + H+ + Cyromazine <=> NH3 + N-Cyclopropylammeline | cytosol | 3.5.4.- | 1624__SBML_DOTDSBML_DOT__peg_._336 | -
rxn04780 | H2O + H+ + N-Cyclopropylammeline <=> NH3 + N-Cyclopropylammelide | cytosol | 3.5.4.- | 1624__SBML_DOTDSBML_DOT__peg_._336 | -
rxn04781 | H2O + H+ + N-Cyclopropylammelide <=> Cyanuric acid + Cyclopropylamine | cytosol | 3.5.4.- | 1624__SBML_DOTDSBML_DOT__peg_._336 | -
biuret amidohydrolase | H2O + Biuret <=> NH3 + Allophanate | cytosol | 3.5.1.84 | 1624__SBML_DOTDSBML_DOT__peg_._2089 or 1624__SBML_DOTDSBML_DOT__peg_._2090 or 1624__SBML_DOTDSBML_DOT__peg_._306 | -

Genes: 1624__SBML_DOTDSBML_DOT__peg_._336, 1624__SBML_DOTDSBML_DOT__peg_._2089, 1624__SBML_DOTDSBML_DOT__peg_._2090, 1624__SBML_DOTDSBML_DOT__peg_._306

Subsystem: Atrazine degradation